AGORA2 Bifidobacterium adolescentis DSM 20087: Tyrosine metabolism
Organism: Bifidobacterium adolescentis DSM 20087
3 reactions and 7 genes.

reaction | equation | compartment | EC | gene rule | PMID
Arogenate dehydrogenase (NAD+) | L-Arogenate + NAD+ <-> CO2 + NADH + L-tyrosine | cytosol | 1.3.1.43 | T509_RS04105 | -
Arogenate dehydrogenase (NADP+) | L-Arogenate + NADP+ <-> CO2 + NADPH + L-tyrosine | cytosol | 1.3.1.78 | T509_RS04105 | -
Tyrosine Transaminase | 2-Oxoglutarate + L-tyrosine <-> 3-(4-hydroxyphenyl)pyruvate + L-glutamate | cytosol | 2.6.1.1, 2.6.1.5, 2.6.1.57, 2.6.1.9 | (T509_RS02095 or T509_RS08010 or T509_RS02355 or T509_RS00695) or T509_RS02355 or (unknown gene and (T509_RS08070 or T509_RS03735)) | -